tetrapyrrole biosynthesis I (from glutamate) in an organism or community that the file does not name
Subsystem of output_pathwaytools_HS (PaulineGHG/aucomana), a genome-scale metabolic model of an organism or community that the file does not name. It holds 6 reactions and 6 genes.

reaction | equation | compartment | EC | gene rule | PMID
GLURS-RXN: glutamyl-tRNA synthetase | ATP + a tRNAglu + L-glutamate -> an L-glutamyl-[tRNAGlu] + diphosphate + AMP | cytosol | - | CP000802_1_2526 | -
GLUTRNAREDUCT-RXN: glutamyl-tRNA reductase | an L-glutamyl-[tRNAGlu] + NADPH + H+ -> (S)-4-amino-5-oxopentanoate + NADP+ + a tRNAglu | cytosol | - | CP000802_1_1309 | -
GSAAMINOTRANS-RXN: glutamate-1-semialdehyde-2,1-aminomutase | (S)-4-amino-5-oxopentanoate -> 5-aminolevulinate | cytosol | - | CP000802_1_0158 | -
PORPHOBILSYNTH-RXN: delta-aminolevulinic acid dehydratase | 2 5-aminolevulinate -> 2 H2O + H+ + porphobilinogen | cytosol | - | CP000802_1_0433 | -
OHMETHYLBILANESYN-RXN: porphobilinogen deaminase | 4 porphobilinogen + H2O -> preuroporphyrinogen + 4 ammonium | cytosol | - | CP000802_1_4026 | -
UROGENIIISYN-RXN: uroporphyrinogen-III synthase | preuroporphyrinogen -> H2O + uroporphyrinogen-III | cytosol | - | CP000802_1_4025 | -